Lactococcus lactis subsp. lactis Il1403 (jmcamza/biotech-strains-gems): Lipids
Organism: Lactococcus lactis
13 reactions and 3 genes.
The model file names no subsystems; reactions are grouped by the subsystem or pathway that their identifiers have in BiGG, VMH, KEGG or MetaCyc, so a group may be only a fragment of its pathway.

1. Acetyl CoA C acyltransferase  decanoyl CoA (ACACT5r_1), EC 2.3.1.16
   Acetyl-CoA + Decanoyl CoA <-> 3-Oxododecanoyl-CoA + Coenzyme A  (cytosol)

2. Acyl CoA dehydrogenase  decanoyl CoA (ACOAD4_1), EC 1.1.1, 1.3.99.3
   Nicotinamide adenine dinucleotide + Decanoyl CoA <-> Trans-Dec-2-enoyl-CoA + H+ + Nicotinamide adenine dinucleotide - reduced  (cytosol)

3. Fatty acid  CoA ligase  Iso C140 (FACOAL140_ISO)
   ATP + Coenzyme A + Fatty acid (Iso-C14:0) -> AMP + Diphosphate + Iso C140 CoA  (cytosol)
   Genes: NP_267939.1

4. 1 acylglycerol 3 phosphate O acyltransferase (AGPATr_BS)
   0.1 Palmitoyl-CoA (n-C16:0CoA) + 0.03 Tetradecanoyl-CoA (n-C14:0CoA) + 0.01 1 Acyl sn glycerol 3 phsophate + 0.07 Iso C170 CoA + 0.17 Anteiso C170 CoA + 0.01 Iso C140 CoA + 0.2 Iso C150 CoA + 0.34 Anteiso C150 CoA + 0.05 Iso C160 CoA + 0.03 Stearyl CoA n C180CoA <-> Coenzyme A + 0.01 1 2 diacyl sn glycerol 3 phosphate  (cytosol)
   Genes: NP_266268.1

5. Phosphatidic acid phosphatase (PAP_BS)
   H2O + 0.01 1 2 diacyl sn glycerol 3 phosphate -> Phosphate + 0.01 1 2 diacylglycerol  (cytosol)

6. Diacylglycerol kinase (DAGK_BS)
   ATP + 0.01 1 2 diacylglycerol -> ADP + H+ + 0.01 1 2 diacyl sn glycerol 3 phosphate  (cytosol)
   Genes: NP_267243.1

7. UDP glucosyltransferase  diglucosyl (UGT_BS)
   2 UDPglucose + 0.01 1 2 diacylglycerol -> 2 H+ + 2 UDP + 0.01 Diglucosyl 1 2 diacylglycerol  (cytosol)

8. Glycerol 3 phosphate O acyltransferase (G3POA_BS)
   Glycerol 3-phosphate + 0.1 Palmitoyl-CoA (n-C16:0CoA) + 0.03 Tetradecanoyl-CoA (n-C14:0CoA) + 0.07 Iso C170 CoA + 0.17 Anteiso C170 CoA + 0.01 Iso C140 CoA + 0.2 Iso C150 CoA + 0.34 Anteiso C150 CoA + 0.05 Iso C160 CoA + 0.03 Stearyl CoA n C180CoA -> Coenzyme A + 0.01 1 Acyl sn glycerol 3 phsophate  (cytosol)

9. Fatty acid  CoA ligase  anteiso C150 (FACOAL150_anteiso)
   ATP + Coenzyme A + Fatty acid (Anteiso-C15:0) -> AMP + Diphosphate + Anteiso C150 CoA  (cytosol)
   Genes: NP_267939.1

10. Fatty acid  CoA ligase  Iso C150 (FACOAL150_ISO)
   ATP + Coenzyme A + Fatty acid (Iso-C15:0) -> AMP + Diphosphate + Iso C150 CoA  (cytosol)
   Genes: NP_267939.1

11. Fatty acid  CoA ligase  Iso C160 (FACOAL160_ISO)
   ATP + Coenzyme A + Fatty acid (iso-C16:0) -> AMP + Diphosphate + Iso C160 CoA  (cytosol)
   Genes: NP_267939.1

12. Fatty acid  CoA ligase  anteiso C170 (FACOAL170_anteiso)
   ATP + Coenzyme A + Fatty acid (Anteiso-C17:0) -> AMP + Diphosphate + Anteiso C170 CoA  (cytosol)
   Genes: NP_267939.1

13. Fatty acid  CoA ligase  Iso C170 (FACOAL170_ISO)
   ATP + Coenzyme A + Fatty acid (Iso-C17:0) -> AMP + Diphosphate + Iso C170 CoA  (cytosol)
   Genes: NP_267939.1